Amino sugar and nucleotide sugar metabolism in Ligilactobacillus salivarius
Subsystem of Lactobacillus salivarius strain NCIMB8818 (Tjmoutinho/Lactobacillus), a genome-scale metabolic model of Ligilactobacillus salivarius. It holds 16 reactions and 18 genes.
The model file names no subsystems; reactions are grouped by the subsystem or pathway that their identifiers have in BiGG, VMH, KEGG or MetaCyc, so a group may be only a fragment of its pathway.

- Neu5Ac ⇌ Pyruvate + N-Acetyl-D-mannosamine in the cytosol. N-Acetylneuraminate pyruvate-lyase (N-acetyl-D-mannosamine-forming) (EC 2.7.1.59, 4.1.3.3, 4.2.1.66), encoded by 1624__SBML_DOT.SBML_DOT__peg_._975 or 1624__SBML_DOT.SBML_DOT__peg_._975.
- ATP + N-Acetyl-D-mannosamine ⇌ ADP + H+ + N-Acetylmannosamine 6-phosphate in the cytosol. ATP:N-acyl-D-mannosamine 6-phosphotransferase (EC 2.7.1.60), encoded by 1624__SBML_DOT.SBML_DOT__peg_._974.
- N-Acetyl-D-glucosamine 6-phosphate ⇌ N-Acetylmannosamine 6-phosphate in the cytosol. N-Acetyl-D-glucosamine 6-phosphate 2-epimerase (EC 5.1.3.9), encoded by 1624__SBML_DOT.SBML_DOT__peg_._976.
- ATP + L-Arabinose ⇌ ADP + H+ + beta-L-Arabinose 1-phosphate in the cytosol. ATP:L-arabinose 1-phosphotransferase (EC 2.7.1.46), encoded by 1624__SBML_DOT.SBML_DOT__peg_._1060.
- CDPparatose ⇌ CDPtyvelose in the cytosol. CDP-3,6-dideoxy-D-glucose 2-epimerase (EC 5.1.3.10), encoded by 1624__SBML_DOT.SBML_DOT__peg_._327.
- H2O + N-Acetyl-D-glucosamine 6-phosphate ⇌ Acetate + D-Glucosamine phosphate in the cytosol. N-Acetyl-D-glucosamine-6-phosphate amidohydrolase (EC 3.5.1.25), encoded by 1624__SBML_DOT.SBML_DOT__peg_._576.
- H2O + D-Glucosamine phosphate → NH3 + D-fructose-6-phosphate in the cytosol. D-glucosamine-6-phosphate aminohydrolase (ketol isomerizing) (EC 3.5.99.6), encoded by 1624__SBML_DOT.SBML_DOT__peg_._575.
- D-Glucosamine1-phosphate ⇌ D-Glucosamine phosphate in the cytosol. D-Glucosamine 1-phosphate 1,6-phosphomutase (EC 5.4.2.10), encoded by 1624__SBML_DOT.SBML_DOT__peg_._213 or 1624__SBML_DOT.SBML_DOT__peg_._245.
- NADP + UDP-MurNAc ⇌ NADPH + H+ + UDP-N-acetylglucosamine enolpyruvate in the cytosol. UDP-N-acetylmuramate:NADP+ oxidoreductase (EC 1.1.1.158, 1.3.1.98), encoded by 1624__SBML_DOT.SBML_DOT__peg_._217.
- UDP-N-acetylglucosamine + Phosphoenolpyruvate ⇌ Phosphate + UDP-N-acetylglucosamine enolpyruvate in the cytosol. Phosphoenolpyruvate:UDP-N-acetyl-D-glucosamine 1-carboxyvinyl-transferase (EC 2.5.1.7), encoded by 1624__SBML_DOT.SBML_DOT__peg_._1209 or 1624__SBML_DOT.SBML_DOT__peg_._1647.
- Acetyl-CoA + D-Glucosamine1-phosphate → CoA + H+ + N-Acetyl-D-glucosamine1-phosphate in the cytosol. Acetyl-CoA:D-glucosamine-1-phosphate N-acetyltransferase (EC 2.3.1.157), encoded by 1624__SBML_DOT.SBML_DOT__peg_._1181 and 1624__SBML_DOT.SBML_DOT__peg_._1181.
- UTP + N-Acetyl-D-glucosamine1-phosphate ⇌ PPi + UDP-N-acetylglucosamine in the cytosol. UTP:N-acetyl-alpha-D-glucosamine-1-phosphate uridylyltransferase (EC 2.7.7.23), encoded by (1624__SBML_DOT.SBML_DOT__peg_._1181 and 1624__SBML_DOT.SBML_DOT__peg_._1181) or 1624__SBML_DOT.SBML_DOT__peg_._344.
- H2O + UDP-N-acetylglucosamine → UDP + N-Acetyl-D-mannosamine in the cytosol. UDP-N-acetyl-D-glucosamine 2-epimerase (EC 3.2.1.183, 5.1.3.14), encoded by 1624__SBML_DOT.SBML_DOT__peg_._327.
- UDP-N-acetylglucosamine ⇌ UDP-N-acetyl-D-galactosamine in the cytosol. UDP-N-acetyl-D-glucosamine 4-epimerase (EC 5.1.3.2, 5.1.3.7), encoded by 1624__SBML_DOT.SBML_DOT__peg_._1246 or 1624__SBML_DOT.SBML_DOT__peg_._2008 or 1624__SBML_DOT.SBML_DOT__peg_._617.
- UDP-N-acetylglucosamine ⇌ UDP-N-acetyl-D-mannosamine in the cytosol. UDP-N-acetyl-D-glucosamine 2-epimerase (EC 5.1.3.14), encoded by 1624__SBML_DOT.SBML_DOT__peg_._327.
- ATP + D-Galacturonate ⇌ ADP + H+ + D-Galacturonate 1-phosphate in the cytosol. ATP:D-galacturonate 1-phosphotransferase (EC 2.7.1.44), encoded by 1624__SBML_DOT.SBML_DOT__peg_._1859.